Aromatic Compound degradation in Succinivibrio dextrinosolvens DSM 3072
Subsystem of EMBL GEMs Succinivibrio dextrinosolvens DSM 3072, a genome-scale metabolic model of Succinivibrio dextrinosolvens DSM 3072. It holds 5 reactions.
The model file names no subsystems; reactions are grouped by the subsystem or pathway that their identifiers have in BiGG, VMH, KEGG or MetaCyc, so a group may be only a fragment of its pathway.

1. Benzylsuccinyl-CoA dehydrogenase
   FADH2 + E-Phenylitaconyl-CoA -> FAD + Benzylsuccinyl-CoA  (cytosol)

2. Benzylsuccinate CoA-transferase, EC 2.8.3.15
   Succinyl-CoA + Benzylsuccinate <-> Succinate + Benzylsuccinyl-CoA  (cytosol)

3. Benzylsuccinate synthase, EC 4.1.99.11
   Fumarate + Toluene <-> Benzylsuccinate  (cytosol)

4. Phenylitaconyl-CoA hydratase, EC 4.2.1.-
   H2O + E-Phenylitaconyl-CoA <-> (Hydroxymethylphenyl)succinyl-CoA  (cytosol)

5. 2-[hydroxy(phenyl)methyl]-succinyl-CoA dehydrogenase
   NAD+ + (Hydroxymethylphenyl)succinyl-CoA <-> H+ + NADH + O-Succinylbenzoyl-CoA  (cytosol)